Cardiolipin Biosynthesis CL(14:0/16:0/16:1(9Z)/18:2(9Z,12Z)) (SMP0096540, PW097563)

Organism: Drosophila melanogaster
Category: Metabolic

Reactions:
1. NADH + Dihydroxyacetone phosphate + Hydrogen Ion => NAD + Glycerol 3-phosphate; catalysed by Glycerol-3-phosphate dehydrogenase [NAD(+)], cytoplasmic (Gpdh)
2. Tetradecanoyl-CoA + Glycerol 3-phosphate => Coenzyme A + LPA(14:0/0:0); catalysed by BcDNA.GH07066 (mino)
3. Palmityl-CoA + LPA(14:0/0:0) => Coenzyme A + PA(14:0/16:0); catalysed by 1-acyl-sn-glycerol-3-phosphate acyltransferase (Agpat1)
4. Transport: PA(14:0/16:0) [Mitochondrial Outer Membrane] => PA(14:0/16:0) [Mitochondrial Inner Membrane]
5. Cytidine triphosphate + PA(14:0/16:0) => CDP-DG(14:0/16:0) + Pyrophosphate; catalysed by Phosphatidate cytidylyltransferase (CdsA-RA); EC 2.7.7.41
6. CDP-DG(14:0/16:0) + Glycerol 3-phosphate => PGP(14:0/16:0) + Cytidine monophosphate; catalysed by CDP-diacylglycerol--glycerol-3-phosphate 3-phosphatidyltransferase (PL D); EC 2.7.8.5
7. PGP(14:0/16:0) + Water => PG(14:0/16:0) + Phosphate; catalysed by Phosphatidylglycerophosphatase and protein-tyrosine phosphatase 1 (PTPMT1)
8. PG(14:0/16:0) + CDP-DG(16:1(9Z)/18:2(9Z,12Z)) => Cytidine monophosphate + CL(14:0/16:0/16:1(9Z)/18:2(9Z,12Z)); catalysed by Probable cardiolipin synthase (CMP-forming) (CLS)

Linked pathways:
Glycolysis via Dihydroxyacetone phosphate

Proteins:
Phosphatidate cytidylyltransferase (CdsA-RA, B6IDT4); BcDNA.GH07066 (mino, Q9Y137); 1-acyl-sn-glycerol-3-phosphate acyltransferase (Agpat1, Q9VYJ4); Glycerol-3-phosphate dehydrogenase [NAD(+)], cytoplasmic (Gpdh, Q9VML0); CDP-diacylglycerol--glycerol-3-phosphate 3-phosphatidyltransferase (PL D, Q9VE36); Phosphatidylglycerophosphatase and protein-tyrosine phosphatase 1 (PTPMT1, Q9VCI6); Probable cardiolipin synthase (CMP-forming) (CLS, Q9VBN4)

Metabolites:
CDP-DG(14:0/16:0); CDP-DG(16:1(9Z)/18:2(9Z,12Z)); CL(14:0/16:0/16:1(9Z)/18:2(9Z,12Z)); Coenzyme A; Cytidine monophosphate; Cytidine triphosphate; Dihydroxyacetone phosphate; Glycerol 3-phosphate; Hydrogen Ion; LPA(14:0/0:0); NAD; NADH; PA(14:0/16:0); PG(14:0/16:0); PGP(14:0/16:0); Palmityl-CoA; Phosphate; Pyrophosphate; Tetradecanoyl-CoA; Water

Description:
Cardiolipin (CL) is an important component of the inner mitochondrial membrane where it constitutes about 20% of the total lipid composition. It is essential for the optimal function of numerous enzymes that are involved in mitochondrial energy metabolism (Wikipedia). Cardiolipin biosynthesis occurs mainly in the mitochondria, but there also exists an alternative synthesis route for CDP-diacylglycerol that takes place in the endoplasmic reticulum. This second route may supplement this pathway. All membrane-localized enzymes are coloured dark green in the image. First, dihydroxyacetone phosphate (or glycerone phosphate) from glycolysis is used by the cytosolic enzyme glycerol-3-phosphate dehydrogenase [NAD(+)] to synthesize sn-glycerol 3-phosphate. Second, the mitochondrial outer membrane enzyme glycerol-3-phosphate acyltransferase esterifies an acyl-group to the sn-1 position of sn-glycerol 3-phosphate to form 1-acyl-sn-glycerol 3-phosphate (lysophosphatidic acid or LPA). Third, the enzyme 1-acyl-sn-glycerol-3-phosphate acyltransferase converts LPA into phosphatidic acid (PA or 1,2-diacyl-sn-glycerol 3-phosphate) by esterifying an acyl-group to the sn-2 position of the glycerol backbone. PA is then transferred to the inner mitochondrial membrane to continue cardiolipin synthesis. Fourth, magnesium-dependent phosphatidate cytidylyltransferase catalyzes the conversion of PA into CDP-diacylglycerol. Fifth, CDP-diacylglycerol--glycerol-3-phosphate 3-phosphatidyltransferase synthesizes phosphatidylglycerophosphate (PGP). Sixth, phosphatidylglycerophosphatase and protein-tyrosine phosphatase dephosphorylates PGP to form phosphatidylglycerol (PG). Last, cardiolipin synthase catalyzes the synthesis of cardiolipin by transferring a phosphatidyl group from a second CDP-diacylglycerol to PG. It requires a divalent metal cation cofactor.

References:
PMID 21676256, PMID 22409430